Styrene degradation in Amycolatopsis benzoatilytica AK 16/65
Subsystem of 1089544.3 (emmamglass/ProbioticsAndWomensHealth), a genome-scale metabolic model of Amycolatopsis benzoatilytica AK 16/65. It holds 5 reactions and 18 genes.
The model file names no subsystems; reactions are grouped by the subsystem or pathway that their identifiers have in BiGG, VMH, KEGG or MetaCyc, so a group may be only a fragment of its pathway.
The model names genes by KEGG entries, such as kphy:AOZ06_28925. These are probably homologs, not this organism's own genes.

1. rxn03704 (rxn03704_c), EC 1.13.11.2
   3-Vinylcatechol + O2 -> 2-Hydroxy-6-oxoocta-2,4,7-trienoate + H+  (cytosol)
   Genes: kphy:AOZ06_28925 or amyc:CU254_29625 or rha:RHA1_ro03865 or nfr:ERS450000_01319

2. NIT2 (NITRILASE 2) (rxn31354_c), EC 3.5.5.1
   NH3 + PACT -> Benzyl cyanide + 2 H2O + H+  (cytosol)
   Genes: lrs:PX52LOC_04805

3. Acrylamidase (rxn38278_c), EC 3.5.1.4
   Acrylamide + H2O -> Acrylate + NH3  (cytosol)
   Genes: amyc:CU254_33115 or sast:CD934_07440 or amyc:CU254_04475 or amyc:CU254_00805 or amyc:CU254_25755 or svl:Strvi_6244 or mvq:MYVA_1393 or lagg:B0E33_10030

4. rxn03799 (rxn03799_c), EC 2.8.3.12
   Acetyl-CoA + Acrylate <-> Acetate + Acrylyl-CoA  (cytosol)
   Genes: amyc:CU254_23975 or amyc:CU254_07545 or amyc:CU254_07540 or thu:AC731_008505

5. rxn03798 (rxn03798_c), EC 2.8.3.1
   Acetate + Lactoyl-CoA <-> Acetyl-CoA + L-Lactate  (cytosol)
   Genes: rav:AAT18_03110